A KEGG organism pathway
Organism: Xanthomonas sp. CPBF 426 (Prokaryotes > Bacteria > other Gammaproteobacteria > Xanthomonas)
Projected from a reference pathway through KEGG orthologs, so not all of it need apply to this organism.
Only part of this genome's gene assignments is listed here.

## Reaction sequence 1
Step 1: 5-Phospho-alpha-D-ribose 1-diphosphate <=> 1-(5-Phospho-D-ribosyl)-ATP. 1-(5-Phospho-D-ribosyl)-ATP + Diphosphate <=> ATP + 5-Phospho-alpha-D-ribose 1-diphosphate (R01071, EC 2.4.2.17). Catalysed by ATP phosphoribosyltransferase: XSP_001885.
Step 2: 1-(5-Phospho-D-ribosyl)-ATP => Phosphoribosyl-AMP. 1-(5-Phospho-D-ribosyl)-ATP + H2O <=> Phosphoribosyl-AMP + Diphosphate (R04035, EC 3.6.1.31). Catalysed by phosphoribosyl-AMP cyclohydrolase / phosphoribosyl-ATP pyrophosphohydrolase: XSP_001892.
Step 3: Phosphoribosyl-AMP => 5-(5-Phospho-D-ribosylaminoformimino)-1-(5-phosphoribosyl)-imidazole-4-carboxamide. Phosphoribosyl-AMP + H2O <=> 5-(5-Phospho-D-ribosylaminoformimino)-1-(5-phosphoribosyl)-imidazole-4-carboxamide (R04037, EC 3.5.4.19). Catalysed by phosphoribosyl-AMP cyclohydrolase / phosphoribosyl-ATP pyrophosphohydrolase: XSP_001892.
Step 4: 5-(5-Phospho-D-ribosylaminoformimino)-1-(5-phosphoribosyl)-imidazole-4-carboxamide <=> N-(5'-Phospho-D-1'-ribulosylformimino)-5-amino-1-(5''-phospho-D-ribosyl)-4-imidazolecarboxamide (R04640, EC 5.3.1.16). Catalysed by phosphoribosylformimino-5-aminoimidazole carboxamide ribotide isomerase: hisA (XSP_001890).
Step 5: N-(5'-Phospho-D-1'-ribulosylformimino)-5-amino-1-(5''-phospho-D-ribosyl)-4-imidazolecarboxamide => D-erythro-1-(Imidazol-4-yl)glycerol 3-phosphate. N-(5'-Phospho-D-1'-ribulosylformimino)-5-amino-1-(5''-phospho-D-ribosyl)-4-imidazolecarboxamide + L-Glutamine <=> D-erythro-1-(Imidazol-4-yl)glycerol 3-phosphate + 1-(5'-Phosphoribosyl)-5-amino-4-imidazolecarboxamide + L-Glutamate (R04558, EC 4.3.2.10). Catalysed by imidazole glycerol-phosphate synthase subunit HisF: hisF (XSP_001891); imidazole glycerol-phosphate synthase subunit HisH: hisH (XSP_001889).
Step 6: D-erythro-1-(Imidazol-4-yl)glycerol 3-phosphate => 3-(Imidazol-4-yl)-2-oxopropyl phosphate. D-erythro-1-(Imidazol-4-yl)glycerol 3-phosphate <=> 3-(Imidazol-4-yl)-2-oxopropyl phosphate + H2O (R03457, EC 4.2.1.19). Catalysed by imidazoleglycerol-phosphate dehydratase / histidinol-phosphatase: hisB (XSP_001888).
Step 7: 3-(Imidazol-4-yl)-2-oxopropyl phosphate <=> L-Histidinol phosphate. L-Histidinol phosphate + 2-Oxoglutarate <=> 3-(Imidazol-4-yl)-2-oxopropyl phosphate + L-Glutamate (R03243, EC 2.6.1.9). Catalysed by histidinol-phosphate aminotransferase: XSP_001656.
Step 8: L-Histidinol phosphate => L-Histidinol. L-Histidinol phosphate + H2O <=> L-Histidinol + Orthophosphate (R03013, EC 3.1.3.15). Catalysed by imidazoleglycerol-phosphate dehydratase / histidinol-phosphatase: hisB.
Step 9: L-Histidinol => L-Histidinal. L-Histidinol + NAD+ <=> L-Histidinal + NADH + H+ (R03012, EC 1.1.1.23). Catalysed by histidinol dehydrogenase: hisD (XSP_001886).
Step 10: L-Histidinal => L-Histidine. L-Histidinal + H2O + NAD+ <=> L-Histidine + NADH + H+ (R01163, EC 1.1.1.23). Catalysed by histidinol dehydrogenase: hisD.

## Further reactions
- L-Histidine => Urocanate. L-Histidine <=> Urocanate + Ammonia (R01168, EC 4.3.1.3). Catalysed by histidine ammonia-lyase: hutH (XSP_001667).
- N-Formyl-L-glutamate => L-Glutamate. N-Formyl-L-glutamate + H2O <=> Formate + L-Glutamate (R00525, EC 3.5.1.68). Catalysed by N-formylglutamate deformylase: hutG (XSP_001666).
- L-Glutamate + L-Cysteine => gamma-L-Glutamyl-L-cysteine. ATP + L-Glutamate + L-Cysteine <=> ADP + Orthophosphate + gamma-L-Glutamyl-L-cysteine (R00894, EC 6.3.2.2). Catalysed by glutamate---cysteine ligase: XSP_000753.
- L-Histidine => Hercynine. L-Histidine + 3 S-Adenosyl-L-methionine + H+ <=> Hercynine + 3 S-Adenosyl-L-homocysteine (R01169, EC 2.1.1.44). Catalysed by L-histidine Nalpha-methyltransferase: egtD (XSP_000194).
- N-Methylhistamine => Methylimidazole acetaldehyde. N-Methylhistamine + H2O + Oxygen <=> Methylimidazole acetaldehyde + Ammonia + Hydrogen peroxide (R04674, EC 1.4.3.4). Catalysed by monoamine oxidase: XSP_003150.

This pathway is Histidine metabolism - Xanthomonas sp. CPBF 426.
KEGG pathway xaz00340
Class: Metabolism > Amino acid metabolism

## Modules complete in this genome
- Histidine biosynthesis, PRPP => histidine (M00026)
- Histidine degradation, histidine => N-formiminoglutamate => glutamate (M00045)
